Selenocompound metabolism in Campylobacter fetus subsp. fetus 82-40
Subsystem of 360106.6 (emmamglass/PATHGENN), a genome-scale metabolic model of Campylobacter fetus subsp. fetus 82-40. It holds 6 reactions and 17 genes.
The model file names no subsystems; reactions are grouped by the subsystem or pathway that their identifiers have in BiGG, VMH, KEGG or MetaCyc, so a group may be only a fragment of its pathway.
Gene identifiers with a prefix, such as cff:CFF8240_0635, appear to be sequence matches in KEGG and can belong to other species.

1. Hydrogen selenide:NADP+ oxidoreductase (rxn32752_c), EC 1.8.1.-, 1.8.1.9
   Selenite + 3 NADPH + 4 H+ ⇌ Selenide + 3 H2O + 3 NADP  (cytosol)
   Genes: cff:CFF8240_0635 or cff:CFF8240_0296 or txy:Thexy_0250 or mkn:MKAN_27165

2. Selenide,Water Dikinase (rxn27531_c), EC 2.7.9.3
   H2O + ATP + Selenide ⇌ Phosphate + AMP + H+ + Selenophosphate  (cytosol)
   Genes: cfv:CFVI03293_0339

3. Selenocysteine synthase (rxn35492_c), EC 2.9.1.1
   Selenophosphate + L-Seryl-tRNA(Sec) ⇌ L-Selenocysteinyl-tRNA(Sec) + Phosphate + 2 H+  (cytosol)
   Genes: cff:CFF8240_1546

4. methaneselenol:NADP+ oxidoreductase (rxn16213_c), EC 1.8.1.9
   Methylselenic acid + 2 NADPH + 3 H+ ⇌ Methaneselenol + 2 H2O + 2 NADP  (cytosol)
   Genes: cff:CFF8240_0635 or cff:CFF8240_0296 or txy:Thexy_0250 or mkn:MKAN_27165

5. 5-methyltetrahydropteroyltri-L-glutamate:L-selenohomocysteine Se-methyltransferase (rxn16206_c), EC 2.1.1.13, 2.1.1.14
   5-Methyltetrahydropteroyltri-L-glutamate + Selenohomocysteine ⇌ Tetrahydropteroyltri-L-glutamate + Selenomethionine  (cytosol)
   Genes: daa:AKL17_2636 or cff:CFF8240_0877

6. ATP:selenate adenylyltransferase (rxn23129_c), EC 2.7.7.4
   Selenate + ATP ⇌ PPi + Adenylylselenate  (cytosol)
   Genes: fpla:A4U99_03100 or cft:CFF04554_0406 or gxl:H845_1736 or ccoi:YSU_00810 or ant:Arnit_3091 or brk:CWS35_01960 or cad:Curi_c25190 or pmob:HG718_01310 or taz:TREAZ_1731

Genes: cff:CFF8240_0635, cff:CFF8240_0296, txy:Thexy_0250, mkn:MKAN_27165, cff:CFF8240_1546, daa:AKL17_2636, cff:CFF8240_0877, fpla:A4U99_03100, cft:CFF04554_0406, gxl:H845_1736, ccoi:YSU_00810, ant:Arnit_3091, brk:CWS35_01960, cad:Curi_c25190, pmob:HG718_01310, taz:TREAZ_1731, cfv:CFVI03293_0339